# cGMP-PKG signaling pathway - Canis lupus dingo (dingo)
KEGG pathway clud04022
Organism: Canis lupus dingo (dingo) (Eukaryotes > Animals > Mammals > Carnivora)
Derived from the reference map by orthology, which does not show that the pathway is active here.
Class: Environmental Information Processing > Signal transduction

Interactions and regulation (reference wiring, genes placed by orthology)
* AGTR1 group (AGTR1, EDNRA, EDNRB, ADRA1A, ADRA1B, ADRA1D, ADRA2A, ADRA2B, ADRA2C) activates GNA11/112644686 [GNAQ] and GNA12/GNA13.
* AGTR1 group indirectly activates TRPC6.
* GNA11/112644686 [GNAQ] activates PLCB3 group (PLCB3, PLCB4, PLCB1, PLCB2).
* PLCB3 group activates D-myo-Inositol 1,4,5-trisphosphate.
* D-myo-Inositol 1,4,5-trisphosphate activates ITPR1/ITPR2/ITPR3.
* GNA12/GNA13 indirectly activates RHOA/112651615 [RHOA].
* RHOA/112651615 [RHOA] activates ROCK1/ROCK2.
* ROCK1/ROCK2 inhibits PPP1CA group (PPP1CA, PPP1CB, PPP1CC, PPP1R12A) by phosphorylation.
* PPP1CA group inhibits MYL9 by phosphorylation.
* PPP3CA group (PPP3CA, PPP3CB, PPP3CC, PPP3R2, PPP3R1) activates NFATC1 group (NFATC1, NFATC2, NFATC3, NFATC4) by dephosphorylation.
* NFATC1 group binds MEF2A group (MEF2A, MEF2B, MEF2C, MEF2D) and the complex of GATA4 + SRF.
* NFATC1 group induces expression of MYH6/112657095 [MYH6_7], NPPB and TRPC6.
* Calcium cation activates CALM3 group (CALM3, CALML6, CALM1, CALML5, CALM2, CALML4, 112655674 [CALM], 112658063 [CALM], 112659017 [CALM]).
* CALM3 group activates MYLK3 group (MYLK3, MYLK4, MYLK2, MYLK).
* MYLK3 group activates MYL9 by phosphorylation.
* NPPA activates NPR1.
* NPR1 activates 3',5'-Cyclic GMP.
* 3',5'-Cyclic GMP activates PRKG1/PRKG2, CNGA1/CNGB1 and PDE2A.
* 3',5'-Cyclic GMP inhibits PDE3A/PDE3B.
* PRKG1/PRKG2 activates SLC8A2/SLC8A3/SLC8A1, ATP1A4 group (ATP1A4, ATP1A3, ATP1A1, ATP1B2, ATP1B1, ATP1B4, ATP1B3, 125752062 [ATP1A]) and ATP2B4 group (ATP2B4, ATP2B1, ATP2B2, ATP2B3).
* PRKG1/PRKG2 indirectly activates PRKCE.
* PRKG1/PRKG2 activates KCNMA1 group (KCNMA1, KCNU1, KCNMB1, KCNMB2, KCNMB3, KCNMB4), RGS2, GTF2I, IRAG1, PLN, CREB1 group (CREB1, ATF2, ATF4, CREB3L4, CREB3, CREB3L1, CREB3L3, CREB3L2, CREB5, ATF6B), BAD, VASP/112653666 [VASP], RAF1 and PPP1CA group by phosphorylation.
* PRKG1/PRKG2 inhibits TRPC6, CACNA1C group (CACNA1C, CACNA1D, CACNA1F, CACNA1S) and PLCB3 group by phosphorylation.
* RGS2 indirectly inhibits GNA11/112644686 [GNAQ].
* KCNMA1 group inhibits CACNA1C group.
* IRAG1 inhibits ITPR1/ITPR2/ITPR3.
* PLN binds ATP2A1/ATP2A2/ATP2A3.
* PRKCE activates KCNJ8.
* RAF1 activates MAP2K1/MAP2K2 by phosphorylation.
* MAP2K1/MAP2K2 activates MAPK3/MAPK1/112669083 [ERK] by phosphorylation.
* NPPB activates NPR1.
* NPPC activates NPR2.
* NPR2 activates 3',5'-Cyclic GMP.
* ADCY1 group (ADCY1, ADCY2, ADCY3, ADCY4, ADCY5, ADCY6, ADCY7, ADCY8, ADCY9, 112670489 [ADCY1]) activates 3',5'-Cyclic AMP.
* Hydrogen peroxide indirectly activates PRKCE.
* PRKCE inhibits VDAC1 group (VDAC1, VDAC2, VDAC3, SLC25A31, SLC25A5, SLC25A6, SLC25A4, PPIF, 112671433 [VDAC1], 112654613 [VDAC3], 112673224 [VDAC3]).
* INS activates INSR.
* INSR activates IRS1/IRS2/IRS4.
* IRS1/IRS2/IRS4 activates PIK3CG/PIK3R5/PIK3R6.
* PIK3CG/PIK3R5/PIK3R6 activates AKT2/AKT3/AKT1.
* AKT2/AKT3/AKT1 activates NOS3 by phosphorylation.
* NOS3 activates Nitric oxide.
* Nitric oxide activates GUCY1A1/GUCY1A2/GUCY1B1.
* GUCY1A1/GUCY1A2/GUCY1B1 activates 3',5'-Cyclic GMP.
* KNG1 activates BDKRB2.
* BDKRB2 activates GNAI3/GNAI1/GNAI2.
* GNAI3/GNAI1/GNAI2 activates PIK3CG/PIK3R5/PIK3R6.
* Adenosine activates ADORA1/ADORA3.
* ADORA1/ADORA3 activates GNAI3/GNAI1/GNAI2.
* OPRD1 activates GNAI3/GNAI1/GNAI2.
* ADRB1/ADRB2/ADRB3 activates GNAI3/GNAI1/GNAI2.
* GNAI3/GNAI1/GNAI2 activates NOS3.

Genes
* MYLK3 (112642441): LOW QUALITY PROTEIN: myosin light chain kinase 3 [K00907; EC 2.7.11.18]
* MYLK4 (112659408): myosin light chain kinase family member 4 isoform X1 [K00907; EC 2.7.11.18]
* MYLK2 (112673771): myosin light chain kinase 2, skeletal/cardiac muscle [K00907; EC 2.7.11.18]
* MYLK (112677106): myosin light chain kinase, smooth muscle isoform X2 [K00907; EC 2.7.11.18]
* ATP1A4 (112642981): sodium/potassium-transporting ATPase subunit alpha-4 isoform X2 [K01539; EC 7.2.2.13]
* ATP1A3 (112645400): LOW QUALITY PROTEIN: sodium/potassium-transporting ATPase subunit alpha-3 [K01539; EC 7.2.2.13]
* ATP1A1 (112664143): sodium/potassium-transporting ATPase subunit alpha-1 isoform X1 [K01539; EC 7.2.2.13]
* 125752062: sodium/potassium-transporting ATPase subunit alpha-2 [K01539; EC 7.2.2.13]
* ATP1B2 (112647439): sodium/potassium-transporting ATPase subunit beta-2 [K01540]
* ATP1B1 (112648670): sodium/potassium-transporting ATPase subunit beta-1 [K01540]
* ATP1B4 (112649320): protein ATP1B4 isoform X1 [K01540]
* ATP1B3 (112661064): sodium/potassium-transporting ATPase subunit beta-3 isoform X1 [K01540]
* BAD (112659359): bcl2-associated agonist of cell death [K02158]
* CALM3 (112645263): calmodulin-3 isoform X1 [K02183]
* CALML6 (112646988): calmodulin-like protein 6 isoform X1 [K02183]
* 112655674: calmodulin-1-like [K02183]
* CALM1 (112656898): calmodulin-1 [K02183]
* 112658063: calmodulin-1-like [K02183]
* 112659017: calmodulin-like protein 3 [K02183]
* CALML5 (112659069): calmodulin-like protein 5 [K02183]
* CALM2 (112671784): calmodulin-2 isoform X3 [K02183]
* CALML4 (112675698): calmodulin-like protein 4 isoform X1 [K02183]
* GTF2I (112646129): general transcription factor II-I isoform X4 [K03121]
* KNG1 (112662728): kininogen [K03898]
* BDKRB2 (112657212): bradykinin receptor B2 [K03916]
* ADRA1A (112669703): alpha-1A adrenergic receptor isoform X1 [K04135]
* ADRA1B (112651423): adrenergic receptor alpha-1B [K04136]
* ADRA1D (112673646): adrenergic receptor alpha-1D [K04137]
* ADRA2A (112672332): adrenergic receptor alpha-2A [K04138]
* ADRA2B (112664439): adrenergic receptor alpha-2B [K04139]
* ADRA2C (112653635): adrenergic receptor alpha-2C [K04140]
* ADRB1 (112672364): adrenergic receptor beta-1 [K04141]
* ADRB2 (112651372): adrenergic receptor beta-2 [K04142]
* ADRB3 (112648249): adrenergic receptor beta-3 [K04143]
* AGTR1 (112661078): angiotensin II receptor type 1 [K04166]
* EDNRA (112654663): endothelin receptor type A [K04197]
* EDNRB (112655787): endothelin receptor type B [K04198]
* OPRD1 (112660385): delta-type opioid receptor [K04213]
* ADORA1 (112667032): adenosine receptor A1 [K04265]
* ADORA3 (112663889): adenosine receptor A3 [K04268]
* GNA12 (112640210): guanine nucleotide-binding protein subunit alpha-12 isoform X1 [K04346]
* PPP3CA (112644642): protein phosphatase 3 catalytic subunit alpha isoform X1 [K04348; EC 3.1.3.16]
* PPP3CB (112651490): serine/threonine-protein phosphatase 2B catalytic subunit beta isoform isoform X1 [K04348; EC 3.1.3.16]
* PPP3CC (112669758): serine/threonine-protein phosphatase 2B catalytic subunit gamma isoform isoform X2 [K04348; EC 3.1.3.16]
* RAF1 (112661394): RAF proto-oncogene serine/threonine-protein kinase isoform X1 [K04366; EC 2.7.11.1]
* MAP2K1 (112675721): dual specificity mitogen-activated protein kinase kinase 1 [K04368; EC 2.7.12.2]
* MAP2K2 (112666294): dual specificity mitogen-activated protein kinase kinase 2 isoform X1 [K04369; EC 2.7.12.2]
* MAPK3 (112640050): mitogen-activated protein kinase 3 isoform X1 [K04371; EC 2.7.11.24]
* 112669083: mitogen-activated protein kinase 3-like [K04371; EC 2.7.11.24]
* MAPK1 (112677029): mitogen-activated protein kinase 1 [K04371; EC 2.7.11.24]
* ATF4 (112667576): cyclic AMP-dependent transcription factor ATF-4 [K04374]
* SRF (112641615): serum response factor isoform X1 [K04378]
* NFATC1 (112643925): nuclear factor of activated T-cells, cytoplasmic 1 isoform X3 [K04446]
* ATF2 (112668134): cyclic AMP-dependent transcription factor ATF-2 isoform X1 [K04450]
* MEF2C (112654137): myocyte-specific enhancer factor 2C isoform X1 [K04454]
* AKT2 (112645463): RAC-beta serine/threonine-protein kinase isoform X1 [K04456; EC 2.7.11.1]
* AKT3 (112648737): RAC-gamma serine/threonine-protein kinase isoform X1 [K04456; EC 2.7.11.1]
* AKT1 (112658031): RAC-alpha serine/threonine-protein kinase [K04456; EC 2.7.11.1]
* 112651615: LOW QUALITY PROTEIN: transforming protein RhoA-like [K04513]
* RHOA (112665784): transforming protein RhoA isoform X2 [K04513]
* ROCK1 (112647981): rho-associated protein kinase 1 isoform X1 [K04514; EC 2.7.11.39]
* INS (112663225): insulin [K04526]
* INSR (112666443): insulin receptor isoform X1 [K04527; EC 2.7.10.1]
* GNAI3 (112640707): guanine nucleotide-binding protein G(i) subunit alpha-3 isoform X1 [K04630]
* GNAI1 (112661326): guanine nucleotide-binding protein G(i) subunit alpha-1 [K04630]
* GNAI2 (112665815): guanine nucleotide-binding protein G(i) subunit alpha-2 [K04630]
* 112644686: guanine nucleotide-binding protein G(q) subunit alpha isoform X2 [K04634]
* GNA11 (112666259): guanine nucleotide-binding protein subunit alpha-11 [K04635]
* GNA13 (112652903): guanine nucleotide-binding protein subunit alpha-13 [K04639]
* CACNA1C (112668971): voltage-dependent L-type calcium channel subunit alpha-1C isoform X3 [K04850]
* CACNA1D (112665919): voltage-dependent L-type calcium channel subunit alpha-1D isoform X1 [K04851]
* CACNA1F (112673110): voltage-dependent L-type calcium channel subunit alpha-1F isoform X1 [K04853]
* CACNA1S (112667091): voltage-dependent L-type calcium channel subunit alpha-1S isoform X1 [K04857]
* KCNMA1 (112651925): calcium-activated potassium channel subunit alpha-1 isoform X5 [K04936]
* KCNMB1 (112651176): calcium-activated potassium channel subunit beta-1 [K04937]
* KCNMB2 (112645998): LOW QUALITY PROTEIN: calcium-activated potassium channel subunit beta-2 [K04938]
* KCNMB3 (112662623): calcium-activated potassium channel subunit beta-3 isoform X1 [K04939]
* KCNMB4 (112677856): calcium-activated potassium channel subunit beta-4 [K04941]
* CNGA1 (112652297): cGMP-gated cation channel alpha-1 [K04948]
* CNGB1 (112660174): cyclic nucleotide-gated cation channel beta-1 [K04952]
* ITPR1 (112662581): inositol 1,4,5-trisphosphate receptor type 1 isoform X1 [K04958]
* ITPR2 (112665544): inositol 1,4,5-trisphosphate receptor type 2 isoform X1 [K04959]
* ITPR3 (112641421): inositol 1,4,5-trisphosphate receptor type 3 isoform X3 [K04960]
* TRPC6 (112671455): short transient receptor potential channel 6 [K04969]
* KCNJ8 (112665510): ATP-sensitive inward rectifier potassium channel 8 [K05001]
* KCNU1 (112646711): potassium channel subfamily U member 1 isoform X1 [K05274]
* SLC8A2 (112645236): solute carrier family 8 (sodium/calcium exchanger) [K05849]
* SLC8A3 (112656994): solute carrier family 8 (sodium/calcium exchanger) [K05849]
* SLC8A1 (112664470): solute carrier family 8 (sodium/calcium exchanger) [K05849]
* ATP2B4 (112643261): plasma membrane calcium-transporting ATPase 4 isoform X1 [K05850; EC 7.2.2.10]
* ATP2B1 (112654793): plasma membrane calcium-transporting ATPase 1 isoform X1 [K05850; EC 7.2.2.10]
* ATP2B2 (112661717): plasma membrane calcium-transporting ATPase 2 isoform X1 [K05850; EC 7.2.2.10]
* ATP2B3 (112668396): plasma membrane calcium-transporting ATPase 3 isoform X1 [K05850; EC 7.2.2.10]
* PLN (112644480): phospholamban [K05852]
* ATP2A1 (112640026): sarcoplasmic/endoplasmic reticulum calcium ATPase 1 isoform X1 [K05853; EC 7.2.2.10]
* ATP2A2 (112676523): sarcoplasmic/endoplasmic reticulum calcium ATPase 2 isoform X3 [K05853; EC 7.2.2.10]
* ATP2A3 (112677516): sarcoplasmic/endoplasmic reticulum calcium ATPase 3 isoform X1 [K05853; EC 7.2.2.10]
* PLCB3 (112659377): 1-phosphatidylinositol 4,5-bisphosphate phosphodiesterase beta-3 isoform X1 [K05858; EC 3.1.4.11]
* PLCB4 (112673608): 1-phosphatidylinositol 4,5-bisphosphate phosphodiesterase beta-4 isoform X2 [K05858; EC 3.1.4.11]
* PLCB1 (112673609): 1-phosphatidylinositol 4,5-bisphosphate phosphodiesterase beta-1 isoform X1 [K05858; EC 3.1.4.11]
* PLCB2 (112676127): 1-phosphatidylinositol 4,5-bisphosphate phosphodiesterase beta-2 isoform X5 [K05858; EC 3.1.4.11]
* 112671433: LOW QUALITY PROTEIN: voltage-dependent anion-selective channel protein 1-like [K05862]
* VDAC1 (118350204): voltage-dependent anion-selective channel protein 1 [K05862]
* SLC25A31 (112642775): ADP/ATP translocase 4 [K05863]
* SLC25A5 (112649317): ADP/ATP translocase 2 [K05863]
* SLC25A6 (112651963): ADP/ATP translocase 3 [K05863]
* SLC25A4 (112675217): ADP/ATP translocase 1 isoform X1 [K05863]
* CREB1 (112656471): cyclic AMP-responsive element-binding protein 1 isoform X1 [K05870]
* PPP3R2 (112650031): calcineurin subunit B type 2 [K06268]
* PPP3R1 (112673922): calcineurin subunit B type 1 isoform X1 [K06268]
* PPP1CA (112659369): serine/threonine-protein phosphatase PP1-alpha catalytic subunit [K06269; EC 3.1.3.16]
* PPP1CB (112664593): serine/threonine-protein phosphatase PP1-beta catalytic subunit [K06269; EC 3.1.3.16]
* PPP1CC (112676539): serine/threonine-protein phosphatase PP1-gamma catalytic subunit [K06269; EC 3.1.3.16]
* PPP1R12A (112654323): protein phosphatase 1 regulatory subunit 12A isoform X2 [K06270]
* VASP (112645295): vasodilator-stimulated phosphoprotein isoform X3 [K06274]
* 112653666: LOW QUALITY PROTEIN: vasodilator-stimulated phosphoprotein-like [K06274]
* IRS2 (112655863): insulin receptor substrate 2 isoform X2 [K07187]
* PRKG1 (112656199): cGMP-dependent protein kinase 1 isoform X1 [K07376; EC 2.7.11.12]
* ADCY1 (112650921): adenylate cyclase type 1 isoform X1 [K08041; EC 4.6.1.1]
* 112670489: adenylate cyclase type 1 [K08041; EC 4.6.1.1]
* ADCY2 (112662652): adenylate cyclase type 2 [K08042; EC 4.6.1.1]
* ADCY3 (112664701): adenylate cyclase type 3 [K08043; EC 4.6.1.1]
* ADCY4 (112657036): adenylate cyclase type 4 isoform X5 [K08044; EC 4.6.1.1]
* ADCY5 (112677166): adenylate cyclase type 5 isoform X2 [K08045; EC 4.6.1.1]
* ADCY6 (112678267): adenylate cyclase type 6 isoform X2 [K08046; EC 4.6.1.1]
* ADCY7 (112660528): LOW QUALITY PROTEIN: adenylate cyclase type 7 [K08047; EC 4.6.1.1]
* ADCY8 (112662113): adenylate cyclase type 8 isoform X1 [K08048; EC 4.6.1.1]
* ADCY9 (112640443): adenylate cyclase type 9 isoform X1 [K08049; EC 4.6.1.1]
* CREB5 (112670641): cyclic AMP-responsive element-binding protein 5 isoform X1 [K09047]
* CREB3L4 (112647736): cyclic AMP-responsive element-binding protein 3-like protein 4 [K09048]
* CREB3 (112650165): cyclic AMP-responsive element-binding protein 3 isoform X1 [K09048]
* CREB3L1 (112663293): cyclic AMP-responsive element-binding protein 3-like protein 1 isoform X1 [K09048]
* CREB3L3 (112666968): cyclic AMP-responsive element-binding protein 3-like protein 3 [K09048]
* CREB3L2 (112670436): cyclic AMP-responsive element-binding protein 3-like protein 2 [K09048]
* ATF6B (112641337): cyclic AMP-dependent transcription factor ATF-6 beta isoform X1 [K09049]
* GATA4 (112669647): transcription factor GATA-4 isoform X1 [K09183]
* MEF2A (112653697): myocyte-specific enhancer factor 2A isoform X1 [K09260]
* MEF2B (112666777): LOW QUALITY PROTEIN: myocyte-specific enhancer factor 2B [K09261]
* MEF2D (112648892): myocyte-specific enhancer factor 2D isoform X1 [K09262]
* PPIF (112651452): peptidyl-prolyl cis-trans isomerase F, mitochondrial [K09565; EC 5.2.1.8]
* GUCY1A1 (112654365): guanylate cyclase soluble subunit alpha-1 [K12318; EC 4.6.1.2]
* GUCY1A2 (112671416): guanylate cyclase soluble subunit alpha-2 isoform X1 [K12318; EC 4.6.1.2]
* GUCY1B1 (112654439): guanylate cyclase soluble subunit beta-1 [K12319; EC 4.6.1.2]
* NPR1 (112647752): atrial natriuretic peptide receptor 1 isoform X4 [K12323; EC 4.6.1.2]
* NPR2 (112649906): atrial natriuretic peptide receptor 2 isoform X1 [K12324; EC 4.6.1.2]
* NPPA (112678119): natriuretic peptide A [K12334]
* NPPB (112678120): natriuretic peptide B [K12335]
* NPPC (112669897): natriuretic peptide C [K12336]
* IRAG1 (112667626): inositol 1,4,5-triphosphate receptor-associated 1 [K12337]
* MYL9 (112673894): myosin regulatory light polypeptide 9 [K12755]
* NOS3 (112663787): nitric oxide synthase, endothelial isoform X3 [K13242; EC 1.14.13.39]
* PDE3B (112667669): cGMP-inhibited 3',5'-cyclic phosphodiesterase B [K13296; EC 3.1.4.17]
* PDE5A (112671721): cGMP-specific 3',5'-cyclic phosphodiesterase isoform X1 [K13762; EC 3.1.4.35]
* VDAC2 (112651940): voltage-dependent anion-selective channel protein 2 isoform X1 [K15040]
* 112654613: voltage-dependent anion-selective channel protein 3-like [K15041]
* VDAC3 (112656506): voltage-dependent anion-selective channel protein 3 isoform X2 [K15041]
* 112673224: voltage-dependent anion-selective channel protein 3-like [K15041]
* IRS1 (112669817): insulin receptor substrate 1 [K16172]
* NFATC2 (112674125): nuclear factor of activated T-cells, cytoplasmic 2 isoform X1 [K17332]
* NFATC3 (112646526): nuclear factor of activated T-cells, cytoplasmic 3 isoform X1 [K17333]
* NFATC4 (112657258): nuclear factor of activated T-cells, cytoplasmic 4 isoform X1 [K17334]
* ROCK2 (112664826): rho-associated protein kinase 2 isoform X1 [K17388; EC 2.7.11.39]
* IRS4 (112649305): insulin receptor substrate 4 [K17446]
* MYH6 (112657001): myosin-6 [K17751]
* 112657095: myosin-7 isoform X1 [K17751]
* PRKCE (112671518): protein kinase C epsilon type isoform X1 [K18050; EC 2.7.11.13]
* RGS2 (112643168): regulator of G-protein signaling 2 [K18154]
* PDE2A (112667310): cGMP-dependent 3',5'-cyclic phosphodiesterase isoform X1 [K18283; EC 3.1.4.17]
* PDE3A (112665591): cGMP-inhibited 3',5'-cyclic phosphodiesterase A isoform X2 [K19021; EC 3.1.4.17]
* PRKG2 (112646510): cGMP-dependent protein kinase 2 isoform X1 [K19477; EC 2.7.11.12]
* PIK3CG (112661375): phosphatidylinositol 4,5-bisphosphate 3-kinase catalytic subunit gamma isoform [K21289; EC 2.7.1.153]
* PIK3R5 (112647383): phosphoinositide 3-kinase regulatory subunit 5 isoform X1 [K21290]
* PIK3R6 (112647384): phosphoinositide 3-kinase regulatory subunit 6 isoform X4 [K21290]
